1,3-propanediol biosynthesis (engineered) in an organism or community that the file does not name
Subsystem of Generated by homology with MetaCyc database (JunGeng/Microbiota-D3), a genome-scale metabolic model of an organism or community that the file does not name. It holds 4 reactions and 9 genes.

- ATP + D-Glucose → ADP + D-glucose-6-phosphate + H+ in the system. glucokinase;alpha-D-glucopyranose 6-kinase;ATP:D-glucose 6-phosphotransferase;hexokinase (EC 2.7.1.1, 2.7.1.2), encoded by WP_002574528.1 or WP_002576605.1 or WP_002577558.1. Rhea 17825; KEGG R01786, R00299.
- D-glucose-6-phosphate ⇌ beta-D-fructofuranose 6-phosphate in the system. phosphohexose isomerase;phosphoglucose isomerase;glucose-6-phosphate isomerase;Glucose-6-phosphate isomerase;glucose 6-phosphate isomerase (EC 5.3.1.9), encoded by WP_002566351.1. Rhea 11819; KEGG R00771.
- ATP + beta-D-fructofuranose 6-phosphate → ADP + beta-D-fructose 1,6-bisphosphate + H+ in the system. 6-phosphofructokinase;6-phosphofructose kinase (EC 2.7.1.11), encoded by WP_002564617.1 or WP_002565848.1. Rhea 16110; KEGG R00756.
- beta-D-fructose 1,6-bisphosphate ⇌ glycerone phosphate + D-glyceraldehyde 3-phosphate in the system. fructose-bisphosphate aldolase;fructose-1,6-bisphosphate aldolase;D-fructose-1,6-bisphosphate D-glyceraldehyde-3-phosphate-lyase (glycerone-phosphate-forming);fructose bisphosphate aldolase;D-fructose 1,6-bisphosphate aldolase (EC 4.1.2.13), encoded by WP_002570678.1 or WP_002574189.1 or WP_002576541.1. Rhea 14732; KEGG R01068.

Genes: WP_002574528.1, WP_002576605.1, WP_002577558.1, WP_002570678.1, WP_002574189.1, WP_002576541.1, WP_002564617.1, WP_002565848.1, WP_002566351.1